# Exopolysaccharide biosynthesis - Achromobacter sp. E1
KEGG pathway achm00543
Organism: Achromobacter sp. E1 (Prokaryotes > Bacteria > Betaproteobacteria > Achromobacter)
Derived from the reference map by orthology, which does not show that the pathway is active here.
Only part of this genome's gene assignments is listed here.
Class: Metabolism > Glycan biosynthesis and metabolism

Extracellular polysaccharides or exopolysaccharides (EPS) are diverse macromolecules synthesized by microorganisms and secreted into the surrounding environment. Major parts of biofilms for bacterial communities are formed by exopolysaccharides, such as colonic acid, alginate, Psl polysaccharide, poly-N-acetyl-glucosamine and vibrio polysaccharide. Other examples of EPSs include amylovoran and stewartan in plant-pathogenic bacteria, as well as industrially used xanthan.

## Genes
- epsC (V6V88_18220): serine O-acetyltransferase [K00640; EC 2.3.1.30]
